Path2Models BMID000000140276: Butanoate metabolism
Organism: Parabacteroides distasonis (strain ATCC 8503 / DSM 20701 / NCTC 11152)
6 reactions and 17 genes.
The model assigns no subsystems; reactions are grouped by the KEGG pathway of their KEGG reaction, so a group may be only a fragment of its pathway. Arrows are two-way because the pipeline did not curate directions.

reaction | equation | compartment | EC | gene rule | PMID
MNXR31600_i: L-glutamate 1-carboxy-lyase (4-aminobutanoate-forming) | H(+) + L-glutamate <-> CO(2) + 4-aminobutanoate | intracellular | 4.1.1.15, 4.1.1.19 | BDI_0821 or MetaCyc_GCNH_820_MONOMER | -
MNXR392_i: pyruvate:pyruvate acetaldehydetransferase (decarboxylating) | H(+) + 2 pyruvate <-> CO(2) + 2-acetyllactate | intracellular | 2.2.1.6, 4.1.3.18 | BDI_2071 or BDI_2072 or MetaCyc_GCNH_1365_MONOMER or MetaCyc_GCNH_2065_MONOMER or MetaCyc_GCNH_2066_MONOMER | -
MNXR56605_i: pyruvate:ferredoxin 2-oxidoreductase (CoA-acetylating) | H(+) + CO(2) + reduced ferredoxin + acetyl-CoA(4-) <-> CoA + oxidized ferredoxin + pyruvate | intracellular | 1.2.7.-, 1.2.7.1 | BDI_0690 or BDI_0786 or BDI_3052 or BDI_3392 | -
MNXR4175_i: Acetyl-CoA:formate C-acetyltransferase | CoA + pyruvate <-> acetyl-CoA(4-) + formate | intracellular | 1.97.1.4, 2.3.1.54 | BDI_0786 or BDI_3392 or BDI_0690 or BDI_3052 or MetaCyc_GCNH_785_MONOMER or MetaCyc_GCNH_1860_MONOMER or MetaCyc_GCNH_3386_MONOMER | -
MNXR35686_i: Succinate:ubiquinone oxidoreductase | succinate(2-) + Ubiquinone <-> Ubiquinol + fumarate(2-) | intracellular | 1.3.5.1 | BDI_3208 or BDI_3209 or BDI_3210 | -
MNXR5472_i: R03545 | H(+) + butanal + NADPH <-> butan-1-ol + NADP(+) | intracellular | 1.1.1.- | - | -